lipid IVA biosynthesis in an organism or community that the file does not name
Subsystem of output_orthofinder_from_CFT073 (PaulineGHG/aucomana), a genome-scale metabolic model of an organism or community that the file does not name. It holds 5 reactions and 5 genes.

- UDP-N-acetyl-α-D-glucosamine + a (3R)-3-hydroxytetradecanoyl-[acp] -> UDP-3-O-[(3R)-3-hydroxymyristoyl]-N-acetyl-α-D-glucosamine + a soluble [acyl-carrier protein] in the cytosol. Acyl-[acyl-carrier-protein]--UDP-N- acetylglucosamine O-acyltransferase, encoded by LF82_1224.
- UDP-3-O-[(3R)-3-hydroxymyristoyl]-N-acetyl-α-D-glucosamine + H2O -> UDP-3-O-(3-hydroxymyristoyl)-α-D-glucosamine + acetate in the cytosol. UDP-3-O-[3-hydroxymyristoyl] N-acetylglucosamine deacetylase, encoded by LF82_1226.
- a (3R)-3-hydroxytetradecanoyl-[acp] + UDP-3-O-(3-hydroxymyristoyl)-α-D-glucosamine -> UDP-2-N,3-O-bis[(3R)-3-hydroxytetradecanoyl]-α-D-glucosamine + a soluble [acyl-carrier protein] + H+ in the cytosol. UDP-3-O-[3-hydroxymyristoyl] glucosamine N-acyltransferase, encoded by LF82_1227.
- lipid X (E. coli) + UDP-2-N,3-O-bis[(3R)-3-hydroxytetradecanoyl]-α-D-glucosamine -> H+ + lipid A disaccharide (E. coli) + UDP in the cytosol. Lipid-A-disaccharide synthase, encoded by LF82_1225.
- H2O + UDP-2-N,3-O-bis[(3R)-3-hydroxytetradecanoyl]-α-D-glucosamine -> 2 H+ + lipid X (E. coli) + UMP in the cytosol. UDP-2,3-diacylglucosamine hydrolase, encoded by LF82_1228.

Genes: LF82_1225, LF82_1228, LF82_1226, LF82_1227, LF82_1224